FSW8-bin-3_model_KBase_model (celawson87/reverseEcology): Vitamin B6 metabolism
Organism: an organism or community that the file does not name
9 reactions and 7 genes.
The model file names no subsystems; reactions are grouped by the subsystem or pathway that their identifiers have in BiGG, VMH, KEGG or MetaCyc, so a group may be only a fragment of its pathway.

reaction | equation | compartment | EC | gene rule | PMID
rxn01331_c0: D-erythrose 4-phosphate:NAD+ oxidoreductase | H2O + NAD + D-Erythrose4-phosphate → NADH + 2 H+ + 4-Phosphoerythronate | cytosol_0 | 1.2.1.72 | FSW8-bin-3.genome.CDS.2726 | -
rxn00124_c0: ATP:pyridoxal 5'-phosphotransferase | ATP + Pyridoxal ⇌ ADP + Pyridoxal phosphate + H+ | cytosol_0 | 2.7.1.35 | FSW8-bin-3.genome.CDS.2932 | -
rxn03446_c0: O-Phospho-4-hydroxy-L-threonine phospho-lyase (adding water) | H2O + 4-(Phosphonooxy)-threonine → Phosphate + 4-Hydroxy-L-threonine | cytosol_0 | 4.2.3.1 | FSW8-bin-3.genome.CDS.2931 | -
rxn01396_c0: ATP pyridoxine 5 phosphotransferase | ATP + Pyridoxol ⇌ ADP + H+ + Pyridoxine phosphate | cytosol_0 | 2.7.1.-, 2.7.1.35 | FSW8-bin-3.genome.CDS.2932 | -
rxn00209_c0: Pyridoxine 5-phosphate:oxygen oxidoreductase (deaminating) | O2 + Pyridoxine phosphate → Pyridoxal phosphate + H2O2 | cytosol_0 | 1.4.3.5 | FSW8-bin-3.genome.CDS.2329 | -
rxn01807_c0: ATP:pyridoxal 5'-phosphotransferase | ATP + PM ⇌ ADP + H+ + Pyridoxamine phosphate | cytosol_0 | 2.7.1.35 | FSW8-bin-3.genome.CDS.2932 | -
rxn00208_c0: Pyridoxamine-5'-phosphate:oxygen oxidoreductase (deaminating) | H2O + O2 + Pyridoxamine phosphate → NH3 + Pyridoxal phosphate + H2O2 | cytosol_0 | 1.4.3.5 | FSW8-bin-3.genome.CDS.2329 | -
rxn05144_c0: Pyridoxal 5 phosphate synthase | L-Glutamine + Glyceraldehyde3-phosphate + D-Ribulose5-phosphate → 3 H2O + Phosphate + Pyridoxal phosphate + L-Glutamate + H+ | cytosol_0 | - | ((FSW8-bin-3.genome.CDS.2843)) or ((FSW8-bin-3.genome.CDS.2842)) | -
rxn03445_c0: O-Phospho-4-hydroxy-L-threonine:2-oxoglutarate aminotransferase | 2-Oxoglutarate + 4-(Phosphonooxy)-threonine ⇌ L-Glutamate + 2-Oxo-3-hydroxy-4-phosphobutanoate | cytosol_0 | 2.6.1.52 | FSW8-bin-3.genome.CDS.2328 | -